One subsystem of AGORA2 Enterococcus raffinosus NBRC 100492, a genome-scale metabolic model of Enterococcus raffinosus NBRC 100492, version 2.01: 6 reactions and 4 genes.

reaction | equation | compartment | EC | gene rule | PMID
DCMP Deaminase | dCMP + Water + proton ⇌ dUMP + Ammonium | cytosol | 3.5.4.12 | ER1_RS14005 | -
Deoxycytidine Deaminase | Deoxycytidine + Water + proton → Deoxyuridine + Ammonium | cytosol | 3.5.4.5 | ER1_RS06235 | -
DUTP Diphosphatase | dUTP + Water → dUMP + proton + Diphosphate | cytosol | 3.6.1.-, 3.6.1.23, 3.6.1.9 | ER1_RS11140 | -
Cytidine Deaminase | Cytidine + Water + proton → Ammonium + Uridine | cytosol | 3.5.4.5 | ER1_RS06235 | -
Pyrimidine-Nucleoside Phosphorylase (Uracil) | hydrogenphosphate + Uridine ⇌ alpha-D-Ribose 1-phosphate + uracil | cytosol | 2.4.2.2, 2.4.2.3 | ER1_RS06245 | -
pyrimidine nucleoside phosphorylase cytosine | cytosine + alpha-D-Ribose 1-phosphate ⇌ Cytidine + hydrogenphosphate | cytosol | 2.4.2.2 | ER1_RS06245 | -

Genes: ER1_RS06235, ER1_RS14005, ER1_RS11140, ER1_RS06245

Subsystem: Pyrimidine catabolism